Methane metabolism in Listeria monocytogenes serotype 4b (strain F2365)
Subsystem of Path2Models BMID000000140507, a genome-scale metabolic model of Listeria monocytogenes serotype 4b (strain F2365). It holds 21 reactions and 38 genes.
The model assigns no subsystems; reactions are grouped by the KEGG pathway of their KEGG reaction, so a group may be only a fragment of its pathway. Arrows are two-way because the pipeline did not curate directions.

1. D-fructose-1,6-bisphosphate D-glyceraldehyde-3-phosphate-lyase (glycerone-phosphate-forming), EC 4.1.2.13
   D-fructofuranose 1,6-bisphosphate(4-) <=> D-glyceraldehyde 3-phosphate + glycerone phosphate  (intracellular)
   Genes: LMOf2365_0379 or LMOf2365_2167 or LMOf2365_2168
   KEGG R01068, R01070

2. ATP:glycerone phosphotransferase, EC 2.7.1.29
   H(+) + ADP + glycerone phosphate <=> ATP + glycerone  (intracellular)
   Genes: LMOf2365_0367 or LMOf2365_0368 or LMOf2365_2674 or LMOf2365_2675
   KEGG R01011

3. ATP:D-fructose-6-phosphate 1-phosphotransferase, EC 2.7.1.11
   H(+) + D-fructofuranose 1,6-bisphosphate(4-) + ADP <=> ATP + beta-D-fructofuranose 6-phosphate(2-)  (intracellular)
   Genes: LMOf2365_1593 or LMOf2365_0847
   KEGG R00756, R04779

4. D-Fructose-1,6-bisphosphate 1-phosphohydrolase, EC 3.1.3.11
   H2O + D-fructofuranose 1,6-bisphosphate(4-) <=> beta-D-fructofuranose 6-phosphate(2-) + phosphate  (intracellular)
   Genes: LMOf2365_0847 or LMOf2365_1593
   KEGG R00762, R04780

5. 3-Phosphoserine:2-oxoglutarate aminotransferase, EC 2.6.1.52
   2-oxoglutarate + O-phospho-L-serine <=> 3-phospho-hydroxypyruvate + L-glutamate  (intracellular)
   Genes: LMOf2365_2816
   KEGG R04173

6. 3-Phospho-D-glycerate:NAD+ 2-oxidoreductase, EC 1.1.1.95
   H(+) + NADH(2-) + 3-phospho-hydroxypyruvate <=> 3-phospho-D-glycerate + NAD(+)  (intracellular)
   Genes: LMOf2365_2815
   KEGG R01513

7. 2-Phospho-D-glycerate 2,3-phosphomutase, EC 5.4.2.1, 5.4.2.4
   3-phospho-D-glycerate <=> 2-phospho-D-glycerate  (intracellular)
   Genes: LMOf2365_0287 or LMOf2365_0546 or LMOf2365_0585 or LMOf2365_0586 or LMOf2365_0929 or LMOf2365_1258 or LMOf2365_2238 or LMOf2365_2429
   KEGG R01518

8. 2-phospho-D-glycerate hydro-lyase (phosphoenolpyruvate-forming), EC 4.2.1.11
   H2O + phosphoenolpyruvate <=> 2-phospho-D-glycerate  (intracellular)
   Genes: LMOf2365_2428
   KEGG R00658

9. Formate:NAD+ oxidoreductase, EC 1.2.1.2
   formate + NAD(+) <=> NADH(2-) + CO(2)  (intracellular)
   Genes: LMOf2365_2558
   KEGG R00519

10. pyruvate:ferredoxin 2-oxidoreductase (CoA-acetylating), EC 1.2.7.-, 1.2.7.1
   H(+) + CO(2) + reduced ferredoxin + acetyl-CoA(4-) <=> CoA + oxidized ferredoxin + pyruvate  (intracellular)
   Genes: LMOf2365_1073 or LMOf2365_1074 or LMOf2365_1075 or LMOf2365_1076 or LMOf2365_1388 or LMOf2365_1425 or LMOf2365_1946 or LMOf2365_0846
   KEGG R01196

11. ATP:pyruvate,water phosphotransferase, EC 2.7.9.2
   H2O + pyruvate + ATP <=> 2 H(+) + AMP + phosphoenolpyruvate + phosphate  (intracellular)
   Genes: LMOf2365_0430 or LMOf2365_1592
   KEGG R00199

12. formate:NADP+ oxidoreductase, EC 1.2.1.2, 1.2.1.43
   formate + NADP(+) <=> CO(2) + NADPH  (intracellular)
   Genes: LMOf2365_2558
   KEGG R00134

13. methanol:NAD+ oxidoreductase, EC 1.1.1.244
   H(+) + NADH(2-) + formaldehyde <=> methanol + NAD(+)  (intracellular)
   Genes: LMOf2365_2776
   KEGG R00605

14. Methanol:oxygen oxidereductase, EC 1.1.3.13
   hydrogen peroxide + formaldehyde <=> methanol + dioxygen  (intracellular)
   Genes: LMOf2365_2776
   KEGG R00608

15. methanol:ferricytochrome-c oxidoreductase, EC 1.1.2.7
   2 H(+) + 2 ferrocytochrome c + formaldehyde <=> methanol + 2 ferricytochrome c  (intracellular)
   Genes: LMOf2365_2776
   KEGG R01146

16. acetyl-CoA:phosphate acetyltransferase, EC 2.3.1.8
   CoA + acetyl phosphate(2-) <=> acetyl-CoA(4-) + phosphate  (intracellular)
   Genes: LMOf2365_2135
   KEGG R00230

17. Acetate:CoA ligase (AMP-forming), EC 6.2.1.1
   diphosphate(3-) + AMP + acetyl-CoA(4-) <=> CoA + acetate + ATP  (intracellular)
   Genes: LMOf2365_2700
   KEGG R00235

18. ATP:acetate phosphotransferase, EC 2.7.2.1, 2.7.2.15
   acetyl phosphate(2-) + ADP <=> acetate + ATP  (intracellular)
   Genes: LMOf2365_1176 or LMOf2365_1603
   KEGG R00315

19. 5,10-Methylenetetrahydrofolate:glycine hydroxymethyltransferase, EC 2.1.2.1
   (6R)-5,10-methylenetetrahydrofolate + H2O + glycine <=> L-serine + (6S)-5,6,7,8-tetrahydrofolate  (intracellular)
   Genes: LMOf2365_2512 or LMOf2365_1365
   KEGG R00945

20. 5,10-methylenetetrahydromethanopterin:glycine hydroxymethyltransferase, EC 2.1.2.-, 2.1.2.1
   H2O + glycine + 5,10-methylenetetrahydromethanopterin(3-) <=> L-serine + 5,6,7,8-tetrahydromethanopterin(3-)  (intracellular)
   Genes: LMOf2365_2512
   KEGG R09099

21. L-Serine:glyoxylate aminotransferase, EC 2.6.1.45
   L-serine + glyoxylate <=> glycine + 3-hydroxypyruvate  (intracellular)
   Genes: LMOf2365_2512
   KEGG R00588

Genes: LMOf2365_0379, LMOf2365_2167, LMOf2365_2168, LMOf2365_2428, LMOf2365_0287, LMOf2365_0546, LMOf2365_0585, LMOf2365_0586, LMOf2365_0929, LMOf2365_1258, LMOf2365_2238, LMOf2365_2429, LMOf2365_1593, LMOf2365_0847, LMOf2365_2700, LMOf2365_2815, LMOf2365_2816, LMOf2365_2512, LMOf2365_1365, LMOf2365_2135, LMOf2365_1176, LMOf2365_1603, LMOf2365_0367, LMOf2365_0368, LMOf2365_2674, LMOf2365_2675, LMOf2365_0430, LMOf2365_1592, LMOf2365_2558, LMOf2365_2776, LMOf2365_1073, LMOf2365_1074, LMOf2365_1075, LMOf2365_1076, LMOf2365_1388, LMOf2365_1425, LMOf2365_1946, LMOf2365_0846